Reactions with no subsystem in an organism or community that the file does not name (part 2 of 107)
Subsystem of modelKMX_EST (edkerk/pcSecYeastSpecies), a genome-scale metabolic model of an organism or community that the file does not name. It holds 17129 reactions and 738 genes.

reaction | equation | compartment | EC | gene rule | PMID
5-aminolevulinate hydro-lyase (adding 5-aminolevulinate and cyclizing; porphobilinogen-forming) | 2 5-aminolevulinate -> 2 H+ + 2 H2O + porphobilinogen | mitochondrion | - | KLMA_20290 | -
porphobilinogen:(4-[2-carboxyethyl]-3-[carboxymethyl]pyrrol-2-yl)methyltransferase (hydrolysing); | 4 H+ + H2O + 4 porphobilinogen -> 4 ammonium + preuroporphyrinogen | mitochondrion | - | KLMA_30526 | -
Hydroxymethylbilane hydro-lyase(cyclizing) | preuroporphyrinogen -> H2O + uroporphyrinogen III | mitochondrion | - | KLMA_10316 | -
Hydroxymethylbilane hydro-lyase(cyclizing) | H2O + uroporphyrinogen III -> preuroporphyrinogen | mitochondrion | - | KLMA_10316 | -
S-adenosyl-L-methionine:uroporphyrin-III C-methyltransferase | uroporphyrinogen III + 2 S-adenosyl-L-methionine -> 2 H+ + precorrin-2 + 2 S-adenosyl-L-homocysteine | mitochondrion | - | KLMA_30250 | -
2-polyprenyl-6-hydroxyphenol[m]+S-adenosyl-L-methionine[m]<=>2-polyprenyl-6-methoxyphenol[m]+S-adenosyl-L-homocysteine[m] | H+ + S-adenosyl-L-homocysteine + 2-polyprenyl-6-methoxyphenol -> S-adenosyl-L-methionine + 2-polyprenyl-6-hydroxyphenol | mitochondrion | - | KLMA_10163 | -
2-polyprenyl-6-hydroxyphenol[m]+S-adenosyl-L-methionine[m]<=>2-polyprenyl-6-methoxyphenol[m]+S-adenosyl-L-homocysteine[m] | S-adenosyl-L-methionine + 2-polyprenyl-6-hydroxyphenol -> H+ + S-adenosyl-L-homocysteine + 2-polyprenyl-6-methoxyphenol | mitochondrion | - | KLMA_10163 | -
2-polyprenyl-6-methoxyphenol[m]+oxygen[m] => 2-polyprenyl-6-methoxy-1,4-benzoquinone[m]+H2O[m] | oxygen + 2-polyprenyl-6-methoxyphenol -> H2O + 2-polyprenyl-6-methoxy-1,4-benzoquinone | mitochondrion | - | KLMA_10125 | -
2-polyprenyl-6-methoxy-1,4-benzoquinone[m]+S-adenosyl-L-methionine[m] => 2-polyprenyl-3-methyl-6-methoxy-1,4-benzoquinone[m]+S-adenosyl-L-homocysteine[m] | S-adenosyl-L-methionine + 2-polyprenyl-6-methoxy-1,4-benzoquinone -> H+ + S-adenosyl-L-homocysteine + 2-polyprenyl-3-methyl-6-methoxy-1,4-benzoquinone | mitochondrion | - | KLMA_10581 | -
2-polyprenyl-3-methyl-6-methoxy-1,4-benzoquinone[m]+H+[m]+NADPH[m]+oxygen[m] => 2-polyprenyl-3-methyl-5-hydroxy-6-methoxy-1,4-benzoquinone[m]+H2O[m]+NADP(+)[m] | H+ + NADPH + oxygen + 2-polyprenyl-3-methyl-6-methoxy-1,4-benzoquinone -> H2O + NADP(+) + 2-polyprenyl-3-methyl-5-hydroxy-6-methoxy-1,4-benzoquinone | mitochondrion | - | KLMA_20608 | -
Succinate-semialdehyde:NADP+ oxidoreductase | H2O + NADP(+) + succinic semialdehyde -> 2 H+ + NADPH + succinate | mitochondrion | - | KLMA_60125 | -
Succinate:CoA ligase (IDP-forming) | CoA + succinate + ITP -> phosphate + succinyl-CoA + IDP | mitochondrion | - | KLMA_10336 and KLMA_20568 | -
Succinate:ubiquinone oxidoreductase | succinate + ubiquinone-6 -> fumarate + ubiquinol-6 | mitochondrion | - | KLMA_80408 and KLMA_20466 and KLMA_50550 and KLMA_30124 | -
(S)-malate hydro-lyase (fumarate-forming) | H2O + fumarate -> (S)-malate | mitochondrion | - | KLMA_80028 | -
(S)-malate:NAD+ oxidoreductase | NAD + (S)-malate -> H+ + NADH + oxaloacetate | mitochondrion | - | KLMA_60167 | -
(S)-malate:NAD+ oxidoreductase | H+ + NADH + oxaloacetate -> NAD + (S)-malate | mitochondrion | - | KLMA_60167 | -
(S)-malate:NAD+ oxidoreductase | NAD + (S)-malate -> H+ + NADH + oxaloacetate | mitochondrion | - | KLMA_40391 | -
(S)-malate:NAD+ oxidoreductase | H+ + NADH + oxaloacetate -> NAD + (S)-malate | mitochondrion | - | KLMA_40391 | -
(S)-malate:NAD+ oxidoreductase | NAD + (S)-malate -> H+ + NADH + oxaloacetate | mitochondrion | - | KLMA_40055 | -
(S)-malate:NAD+ oxidoreductase | H+ + NADH + oxaloacetate -> NAD + (S)-malate | mitochondrion | - | KLMA_40055 | -
(S)-malate hydro-lyase (fumarate-forming) | (S)-malate -> H2O + fumarate | mitochondrion | - | KLMA_80028 | -
Succinate:ubiquinone oxidoreductase | fumarate + ubiquinol-6 -> succinate + ubiquinone-6 | mitochondrion | - | KLMA_80408 and KLMA_20466 and KLMA_50550 and KLMA_30124 | -
(S)-Dihydroorotate:oxygen oxidoreductase | succinate + orotate -> fumarate + (S)-dihydroorotate | mitochondrion | - | KLMA_30480 | -
(S)-Dihydroorotate:oxygen oxidoreductase | fumarate + (S)-dihydroorotate -> succinate + orotate | mitochondrion | - | KLMA_30480 | -
3-fumarylpyruvate fumarylhydrolase | H+ + pyruvate + fumarate -> H2O + 3-fumarylpyruvate | mitochondrion | - | KLMA_20753 | -
3-fumarylpyruvate fumarylhydrolase | H2O + 3-fumarylpyruvate -> H+ + pyruvate + fumarate | mitochondrion | - | KLMA_20753 | -
(S)-2-Acetolactate pyruvate-lyase (carboxylating) | 2-(alpha-hydroxyethyl)thiamine diphosphate + 2 H+ + pyruvate -> TDP + (S)-2-acetolactate | mitochondrion | - | KLMA_30105 | -
(S)-2-Acetolactate pyruvate-lyase (carboxylating) | 2-(alpha-hydroxyethyl)thiamine diphosphate + 2 H+ + pyruvate -> TDP + (S)-2-acetolactate | mitochondrion | - | KLMA_30148 | -
pyruvate:pyruvate acetaldehydetransferase (decarboxylating); | H+ + 2 pyruvate -> CO2 + 2-acetyllactic acid | mitochondrion | - | KLMA_30105 | -
pyruvate:pyruvate acetaldehydetransferase (decarboxylating); | H+ + 2 pyruvate -> CO2 + 2-acetyllactic acid | mitochondrion | - | KLMA_30148 | -
pyruvate:[dihydrolipoyllysine-residue acetyltransferase]-lipoyllysine 2-oxidoreductase (decarboxylating, acceptor-acetylating) | H+ + pyruvate + enzyme N6-(lipoyl)lysine -> CO2 + [dihydrolipoyllysine-residue acetyltransferase] S-acetyldihydrolipoyllysine | mitochondrion | - | KLMA_20278 and KLMA_20172 | -
pyruvate:NAD+ 2-oxidoreductase (CoA-acetylating); | pyruvate + NAD + CoA -> CO2 + NADH + acetyl-CoA | mitochondrion | - | KLMA_20278 and KLMA_20172 | -
acetyl-CoA:oxaloacetate C-acetyltransferase (thioester-hydrolysing) | H2O + acetyl-CoA + oxaloacetate -> H+ + CoA + citrate | mitochondrion | - | KLMA_70444 | -
acetyl-CoA:[acyl-carrier-protein] S-acetyltransferase | acetyl-CoA + ACP1 -> CoA + acetyl-ACP | mitochondrion | - | KLMA_40526 | -
Acyl-[acyl-carrier-protein]:malonyl-[acyl-carrier-protein] C-acyltransferase (decarboxylating) | acetyl-ACP + carboxyacetyl-ACP -> CO2 + ACP1 + acetoacetyl-[acp] | mitochondrion | - | KLMA_70184 | -
acetyl-CoA:[acyl-carrier-protein] S-acetyltransferase | acetyl-CoA + ACP1 -> CoA + acetyl-ACP | mitochondrion | - | KLMA_70219 | -
Malonyl-CoA:[acyl-carrier-protein] S-malonyltransferase | H+ + ACP1 + malonyl-CoA -> CoA + carboxyacetyl-ACP | mitochondrion | - | KLMA_40526 | -
Malonyl-CoA:[acyl-carrier-protein] S-malonyltransferase | CoA + carboxyacetyl-ACP -> H+ + ACP1 + malonyl-CoA | mitochondrion | - | KLMA_40526 | -
Malonyl-CoA:[acyl-carrier-protein] S-malonyltransferase | H+ + ACP1 + malonyl-CoA -> CoA + carboxyacetyl-ACP | mitochondrion | - | KLMA_20796 | -
Malonyl-CoA:[acyl-carrier-protein] S-malonyltransferase | CoA + carboxyacetyl-ACP -> H+ + ACP1 + malonyl-CoA | mitochondrion | - | KLMA_20796 | -
malonyl-CoA[m]+palmitoyl-CoA[m]=>3-oxooctadecanoyl-CoA[m]+carbon dioxide[m]+coenzyme A[m] | H+ + malonyl-CoA + palmitoyl-CoA -> CO2 + CoA + 3-oxooctadecanoyl-CoA | mitochondrion | - | KLMA_10159 | -
3-oxooctadecanoyl-CoA[m]+H+[m]+NADPH[m]=>3-hydroxyoctadecanoyl-CoA[m]+NADP(+)[m] | H+ + NADPH + 3-oxooctadecanoyl-CoA -> NADP(+) + 3-hydroxyoctadecanoyl-CoA | mitochondrion | - | KLMA_30357 | -
L-homoserine:NADP+ oxidoreductase | NADP(+) + L-homoserine -> H+ + NADPH + L-aspartate 4-semialdehyde | mitochondrion | - | KLMA_40491 | -
L-Homoserine:NAD+ oxidoreductase | H+ + NADH + L-aspartate 4-semialdehyde -> NAD + L-homoserine | mitochondrion | - | KLMA_40491 | -
L-Homoserine:NAD+ oxidoreductase | NAD + L-homoserine -> H+ + NADH + L-aspartate 4-semialdehyde | mitochondrion | - | KLMA_40491 | -
L-homoserine:NADP+ oxidoreductase | H+ + NADPH + L-aspartate 4-semialdehyde -> NADP(+) + L-homoserine | mitochondrion | - | KLMA_40491 | -
L-Proline:NADP+ 5-oxidoreductase | NADP(+) + L-proline -> 2 H+ + NADPH + (S)-1-pyrroline-5-carboxylate | mitochondrion | - | KLMA_60434 | -
(S)-1-pyrroline-5-carboxylate:NAD+ oxidoreductase | 2 H2O + NAD + (S)-1-pyrroline-5-carboxylate -> H+ + NADH + L-glutamate | mitochondrion | - | KLMA_30424 | -
L-Proline:NADP+ 5-oxidoreductase | 2 H+ + NADPH + (S)-1-pyrroline-5-carboxylate -> NADP(+) + L-proline | mitochondrion | - | KLMA_60434 | -
L-1-Pyrroline-3-hydroxy-5-carboxylate:NADP+ oxidoreductase | 2 H2O + NADP(+) + 1-pyrroline-3-hydroxy-5-carboxylic acid -> NADPH + erythro-4-hydroxy-L-glutamic acid | mitochondrion | - | KLMA_30424 | -
L-erythro-4-Hydroxyglutamate:NAD+ oxidoreductase | H+ + NADH + erythro-4-hydroxy-L-glutamic acid -> H2O + NAD + L-4-hydroxyglutamic semialdehyde | mitochondrion | - | KLMA_30424 | -
L-erythro-4-Hydroxyglutamate:NAD+ oxidoreductase | H2O + NAD + L-4-hydroxyglutamic semialdehyde -> H+ + NADH + erythro-4-hydroxy-L-glutamic acid | mitochondrion | - | KLMA_30424 | -
L-erythro-4-Hydroxyglutamate:NAD+ oxidoreductase | H+ + NADH + erythro-4-hydroxy-L-glutamic acid -> H2O + NAD + L-4-hydroxyglutamic semialdehyde | mitochondrion | - | KLMA_50513 | -
L-erythro-4-Hydroxyglutamate:NAD+ oxidoreductase | H2O + NAD + L-4-hydroxyglutamic semialdehyde -> H+ + NADH + erythro-4-hydroxy-L-glutamic acid | mitochondrion | - | KLMA_50513 | -
L-1-Pyrroline-3-hydroxy-5-carboxylate:NAD+ oxidoreductase | NADH + erythro-4-hydroxy-L-glutamic acid -> 2 H2O + NAD + 1-pyrroline-3-hydroxy-5-carboxylic acid | mitochondrion | - | KLMA_30424 | -
L-1-Pyrroline-3-hydroxy-5-carboxylate:NAD+ oxidoreductase | 2 H2O + NAD + 1-pyrroline-3-hydroxy-5-carboxylic acid -> NADH + erythro-4-hydroxy-L-glutamic acid | mitochondrion | - | KLMA_30424 | -
L-1-Pyrroline-3-hydroxy-5-carboxylate:NADP+ oxidoreductase | NADPH + erythro-4-hydroxy-L-glutamic acid -> 2 H2O + NADP(+) + 1-pyrroline-3-hydroxy-5-carboxylic acid | mitochondrion | - | KLMA_30424 | -
4-Hydroxyphenylacetaldehyde:NADP+ oxidoreductase | H2O + NADP(+) + 4-hydroxyphenylacetaldehyde -> H+ + NADPH + 4-hydroxyphenylacetate | mitochondrion | - | KLMA_20673 | -
4-Hydroxyphenylacetaldehyde:NAD+ oxidoreductase | H+ + NADH + 4-hydroxyphenylacetate -> H2O + NAD + 4-hydroxyphenylacetaldehyde | mitochondrion | - | KLMA_20673 | -
4-Hydroxyphenylacetaldehyde:NAD+ oxidoreductase | H2O + NAD + 4-hydroxyphenylacetaldehyde -> H+ + NADH + 4-hydroxyphenylacetate | mitochondrion | - | KLMA_20673 | -
4-Hydroxyphenylacetaldehyde:NAD+ oxidoreductase | H+ + NADH + 4-hydroxyphenylacetate -> H2O + NAD + 4-hydroxyphenylacetaldehyde | mitochondrion | - | KLMA_50012 | -
4-Hydroxyphenylacetaldehyde:NAD+ oxidoreductase | H2O + NAD + 4-hydroxyphenylacetaldehyde -> H+ + NADH + 4-hydroxyphenylacetate | mitochondrion | - | KLMA_50012 | -
4-Hydroxyphenylacetaldehyde:NAD+ oxidoreductase | H+ + NADH + 4-hydroxyphenylacetate -> H2O + NAD + 4-hydroxyphenylacetaldehyde | mitochondrion | - | KLMA_40404 | -
4-Hydroxyphenylacetaldehyde:NAD+ oxidoreductase | H2O + NAD + 4-hydroxyphenylacetaldehyde -> H+ + NADH + 4-hydroxyphenylacetate | mitochondrion | - | KLMA_40404 | -
4-Hydroxyphenylacetaldehyde:NAD+ oxidoreductase | H+ + NADH + 4-hydroxyphenylacetate -> H2O + NAD + 4-hydroxyphenylacetaldehyde | mitochondrion | - | KLMA_10742 | -
4-Hydroxyphenylacetaldehyde:NAD+ oxidoreductase | H2O + NAD + 4-hydroxyphenylacetaldehyde -> H+ + NADH + 4-hydroxyphenylacetate | mitochondrion | - | KLMA_10742 | -
4-Hydroxyphenylacetaldehyde:NAD+ oxidoreductase | H+ + NADH + 4-hydroxyphenylacetate -> H2O + NAD + 4-hydroxyphenylacetaldehyde | mitochondrion | - | KLMA_20672 | -
4-Hydroxyphenylacetaldehyde:NAD+ oxidoreductase | H2O + NAD + 4-hydroxyphenylacetaldehyde -> H+ + NADH + 4-hydroxyphenylacetate | mitochondrion | - | KLMA_20672 | -
4-Hydroxyphenylacetaldehyde:NADP+ oxidoreductase | H+ + NADPH + 4-hydroxyphenylacetate -> H2O + NADP(+) + 4-hydroxyphenylacetaldehyde | mitochondrion | - | KLMA_20673 | -
4-Hydroxyphenylacetaldehyde:NADP+ oxidoreductase | H2O + NADP(+) + 4-hydroxyphenylacetaldehyde -> H+ + NADPH + 4-hydroxyphenylacetate | mitochondrion | - | KLMA_50012 | -
4-Hydroxyphenylacetaldehyde:NADP+ oxidoreductase | H+ + NADPH + 4-hydroxyphenylacetate -> H2O + NADP(+) + 4-hydroxyphenylacetaldehyde | mitochondrion | - | KLMA_50012 | -
4-Hydroxyphenylacetaldehyde:NADP+ oxidoreductase | H2O + NADP(+) + 4-hydroxyphenylacetaldehyde -> H+ + NADPH + 4-hydroxyphenylacetate | mitochondrion | - | KLMA_40404 | -
4-Hydroxyphenylacetaldehyde:NADP+ oxidoreductase | H+ + NADPH + 4-hydroxyphenylacetate -> H2O + NADP(+) + 4-hydroxyphenylacetaldehyde | mitochondrion | - | KLMA_40404 | -
4-Hydroxyphenylacetaldehyde:NADP+ oxidoreductase | H2O + NADP(+) + 4-hydroxyphenylacetaldehyde -> H+ + NADPH + 4-hydroxyphenylacetate | mitochondrion | - | KLMA_10742 | -
4-Hydroxyphenylacetaldehyde:NADP+ oxidoreductase | H+ + NADPH + 4-hydroxyphenylacetate -> H2O + NADP(+) + 4-hydroxyphenylacetaldehyde | mitochondrion | - | KLMA_10742 | -
4-Hydroxyphenylacetaldehyde:NADP+ oxidoreductase | H2O + NADP(+) + 4-hydroxyphenylacetaldehyde -> H+ + NADPH + 4-hydroxyphenylacetate | mitochondrion | - | KLMA_20672 | -
4-Hydroxyphenylacetaldehyde:NADP+ oxidoreductase | H+ + NADPH + 4-hydroxyphenylacetate -> H2O + NADP(+) + 4-hydroxyphenylacetaldehyde | mitochondrion | - | KLMA_20672 | -
3,4-Dihydroxyphenylacetaldehyde:NADP+ oxidoreductase | H2O + NADP(+) + 3,4-dihydroxyphenylacetaldehyde -> H+ + NADPH + 3,4-dihydroxyphenylacetate | mitochondrion | - | KLMA_20673 | -
3,4-Dihydroxyphenylacetaldehyde:NAD+ oxidoreductase | H+ + NADH + 3,4-dihydroxyphenylacetate -> H2O + NAD + 3,4-dihydroxyphenylacetaldehyde | mitochondrion | - | KLMA_20673 | -
3,4-Dihydroxyphenylacetaldehyde:NAD+ oxidoreductase | H2O + NAD + 3,4-dihydroxyphenylacetaldehyde -> H+ + NADH + 3,4-dihydroxyphenylacetate | mitochondrion | - | KLMA_20673 | -
3,4-Dihydroxyphenylacetaldehyde:NAD+ oxidoreductase | H+ + NADH + 3,4-dihydroxyphenylacetate -> H2O + NAD + 3,4-dihydroxyphenylacetaldehyde | mitochondrion | - | KLMA_50012 | -
3,4-Dihydroxyphenylacetaldehyde:NAD+ oxidoreductase | H2O + NAD + 3,4-dihydroxyphenylacetaldehyde -> H+ + NADH + 3,4-dihydroxyphenylacetate | mitochondrion | - | KLMA_50012 | -
3,4-Dihydroxyphenylacetaldehyde:NAD+ oxidoreductase | H+ + NADH + 3,4-dihydroxyphenylacetate -> H2O + NAD + 3,4-dihydroxyphenylacetaldehyde | mitochondrion | - | KLMA_40404 | -
3,4-Dihydroxyphenylacetaldehyde:NAD+ oxidoreductase | H2O + NAD + 3,4-dihydroxyphenylacetaldehyde -> H+ + NADH + 3,4-dihydroxyphenylacetate | mitochondrion | - | KLMA_40404 | -
3,4-Dihydroxyphenylacetaldehyde:NAD+ oxidoreductase | H+ + NADH + 3,4-dihydroxyphenylacetate -> H2O + NAD + 3,4-dihydroxyphenylacetaldehyde | mitochondrion | - | KLMA_10742 | -
3,4-Dihydroxyphenylacetaldehyde:NAD+ oxidoreductase | H2O + NAD + 3,4-dihydroxyphenylacetaldehyde -> H+ + NADH + 3,4-dihydroxyphenylacetate | mitochondrion | - | KLMA_10742 | -
3,4-Dihydroxyphenylacetaldehyde:NAD+ oxidoreductase | H+ + NADH + 3,4-dihydroxyphenylacetate -> H2O + NAD + 3,4-dihydroxyphenylacetaldehyde | mitochondrion | - | KLMA_20672 | -
3,4-Dihydroxyphenylacetaldehyde:NAD+ oxidoreductase | H2O + NAD + 3,4-dihydroxyphenylacetaldehyde -> H+ + NADH + 3,4-dihydroxyphenylacetate | mitochondrion | - | KLMA_20672 | -
3,4-Dihydroxyphenylacetaldehyde:NADP+ oxidoreductase | H+ + NADPH + 3,4-dihydroxyphenylacetate -> H2O + NADP(+) + 3,4-dihydroxyphenylacetaldehyde | mitochondrion | - | KLMA_20673 | -
3,4-Dihydroxyphenylacetaldehyde:NADP+ oxidoreductase | H2O + NADP(+) + 3,4-dihydroxyphenylacetaldehyde -> H+ + NADPH + 3,4-dihydroxyphenylacetate | mitochondrion | - | KLMA_50012 | -
3,4-Dihydroxyphenylacetaldehyde:NADP+ oxidoreductase | H+ + NADPH + 3,4-dihydroxyphenylacetate -> H2O + NADP(+) + 3,4-dihydroxyphenylacetaldehyde | mitochondrion | - | KLMA_50012 | -
3,4-Dihydroxyphenylacetaldehyde:NADP+ oxidoreductase | H2O + NADP(+) + 3,4-dihydroxyphenylacetaldehyde -> H+ + NADPH + 3,4-dihydroxyphenylacetate | mitochondrion | - | KLMA_40404 | -
3,4-Dihydroxyphenylacetaldehyde:NADP+ oxidoreductase | H+ + NADPH + 3,4-dihydroxyphenylacetate -> H2O + NADP(+) + 3,4-dihydroxyphenylacetaldehyde | mitochondrion | - | KLMA_40404 | -
3,4-Dihydroxyphenylacetaldehyde:NADP+ oxidoreductase | H2O + NADP(+) + 3,4-dihydroxyphenylacetaldehyde -> H+ + NADPH + 3,4-dihydroxyphenylacetate | mitochondrion | - | KLMA_10742 | -
3,4-Dihydroxyphenylacetaldehyde:NADP+ oxidoreductase | H+ + NADPH + 3,4-dihydroxyphenylacetate -> H2O + NADP(+) + 3,4-dihydroxyphenylacetaldehyde | mitochondrion | - | KLMA_10742 | -
3,4-Dihydroxyphenylacetaldehyde:NADP+ oxidoreductase | H2O + NADP(+) + 3,4-dihydroxyphenylacetaldehyde -> H+ + NADPH + 3,4-dihydroxyphenylacetate | mitochondrion | - | KLMA_20672 | -
3,4-Dihydroxyphenylacetaldehyde:NADP+ oxidoreductase | H+ + NADPH + 3,4-dihydroxyphenylacetate -> H2O + NADP(+) + 3,4-dihydroxyphenylacetaldehyde | mitochondrion | - | KLMA_20672 | -
3,4-Dihydroxymandelaldehyde:NADP+ oxidoreductase | H2O + NADP(+) + 3,4-dihydroxymandelaldehyde -> H+ + NADPH + 3,4-dihydroxymandelate | mitochondrion | - | KLMA_20673 | -
3,4-Dihydroxymandelaldehyde:NAD+ oxidoreductase | H+ + NADH + 3,4-dihydroxymandelate -> H2O + NAD + 3,4-dihydroxymandelaldehyde | mitochondrion | - | KLMA_20673 | -
3,4-Dihydroxymandelaldehyde:NAD+ oxidoreductase | H2O + NAD + 3,4-dihydroxymandelaldehyde -> H+ + NADH + 3,4-dihydroxymandelate | mitochondrion | - | KLMA_20673 | -
3,4-Dihydroxymandelaldehyde:NAD+ oxidoreductase | H+ + NADH + 3,4-dihydroxymandelate -> H2O + NAD + 3,4-dihydroxymandelaldehyde | mitochondrion | - | KLMA_50012 | -
3,4-Dihydroxymandelaldehyde:NAD+ oxidoreductase | H2O + NAD + 3,4-dihydroxymandelaldehyde -> H+ + NADH + 3,4-dihydroxymandelate | mitochondrion | - | KLMA_50012 | -
3,4-Dihydroxymandelaldehyde:NAD+ oxidoreductase | H+ + NADH + 3,4-dihydroxymandelate -> H2O + NAD + 3,4-dihydroxymandelaldehyde | mitochondrion | - | KLMA_40404 | -
3,4-Dihydroxymandelaldehyde:NAD+ oxidoreductase | H2O + NAD + 3,4-dihydroxymandelaldehyde -> H+ + NADH + 3,4-dihydroxymandelate | mitochondrion | - | KLMA_40404 | -
3,4-Dihydroxymandelaldehyde:NAD+ oxidoreductase | H+ + NADH + 3,4-dihydroxymandelate -> H2O + NAD + 3,4-dihydroxymandelaldehyde | mitochondrion | - | KLMA_10742 | -
3,4-Dihydroxymandelaldehyde:NAD+ oxidoreductase | H2O + NAD + 3,4-dihydroxymandelaldehyde -> H+ + NADH + 3,4-dihydroxymandelate | mitochondrion | - | KLMA_10742 | -
3,4-Dihydroxymandelaldehyde:NAD+ oxidoreductase | H+ + NADH + 3,4-dihydroxymandelate -> H2O + NAD + 3,4-dihydroxymandelaldehyde | mitochondrion | - | KLMA_20672 | -
3,4-Dihydroxymandelaldehyde:NAD+ oxidoreductase | H2O + NAD + 3,4-dihydroxymandelaldehyde -> H+ + NADH + 3,4-dihydroxymandelate | mitochondrion | - | KLMA_20672 | -
3,4-Dihydroxymandelaldehyde:NADP+ oxidoreductase | H+ + NADPH + 3,4-dihydroxymandelate -> H2O + NADP(+) + 3,4-dihydroxymandelaldehyde | mitochondrion | - | KLMA_20673 | -
3,4-Dihydroxymandelaldehyde:NADP+ oxidoreductase | H2O + NADP(+) + 3,4-dihydroxymandelaldehyde -> H+ + NADPH + 3,4-dihydroxymandelate | mitochondrion | - | KLMA_50012 | -
3,4-Dihydroxymandelaldehyde:NADP+ oxidoreductase | H+ + NADPH + 3,4-dihydroxymandelate -> H2O + NADP(+) + 3,4-dihydroxymandelaldehyde | mitochondrion | - | KLMA_50012 | -
3,4-Dihydroxymandelaldehyde:NADP+ oxidoreductase | H2O + NADP(+) + 3,4-dihydroxymandelaldehyde -> H+ + NADPH + 3,4-dihydroxymandelate | mitochondrion | - | KLMA_40404 | -
3,4-Dihydroxymandelaldehyde:NADP+ oxidoreductase | H+ + NADPH + 3,4-dihydroxymandelate -> H2O + NADP(+) + 3,4-dihydroxymandelaldehyde | mitochondrion | - | KLMA_40404 | -
3,4-Dihydroxymandelaldehyde:NADP+ oxidoreductase | H2O + NADP(+) + 3,4-dihydroxymandelaldehyde -> H+ + NADPH + 3,4-dihydroxymandelate | mitochondrion | - | KLMA_10742 | -
3,4-Dihydroxymandelaldehyde:NADP+ oxidoreductase | H+ + NADPH + 3,4-dihydroxymandelate -> H2O + NADP(+) + 3,4-dihydroxymandelaldehyde | mitochondrion | - | KLMA_10742 | -
3,4-Dihydroxymandelaldehyde:NADP+ oxidoreductase | H2O + NADP(+) + 3,4-dihydroxymandelaldehyde -> H+ + NADPH + 3,4-dihydroxymandelate | mitochondrion | - | KLMA_20672 | -
3,4-Dihydroxymandelaldehyde:NADP+ oxidoreductase | H+ + NADPH + 3,4-dihydroxymandelate -> H2O + NADP(+) + 3,4-dihydroxymandelaldehyde | mitochondrion | - | KLMA_20672 | -
3-Methoxy-4-hydroxyphenylacetaldehyde:NADP+ oxidoreductase | H2O + NADP(+) + 3-methoxy-4-hydroxyphenylacetaldehyde -> H+ + NADPH + homovanillate | mitochondrion | - | KLMA_20673 | -
3-Methoxy-4-hydroxyphenylacetaldehyde:NAD+ oxidoreductase | H+ + NADH + homovanillate -> H2O + NAD + 3-methoxy-4-hydroxyphenylacetaldehyde | mitochondrion | - | KLMA_20673 | -
3-Methoxy-4-hydroxyphenylacetaldehyde:NAD+ oxidoreductase | H2O + NAD + 3-methoxy-4-hydroxyphenylacetaldehyde -> H+ + NADH + homovanillate | mitochondrion | - | KLMA_20673 | -
3-Methoxy-4-hydroxyphenylacetaldehyde:NAD+ oxidoreductase | H+ + NADH + homovanillate -> H2O + NAD + 3-methoxy-4-hydroxyphenylacetaldehyde | mitochondrion | - | KLMA_50012 | -
3-Methoxy-4-hydroxyphenylacetaldehyde:NAD+ oxidoreductase | H2O + NAD + 3-methoxy-4-hydroxyphenylacetaldehyde -> H+ + NADH + homovanillate | mitochondrion | - | KLMA_50012 | -
3-Methoxy-4-hydroxyphenylacetaldehyde:NAD+ oxidoreductase | H+ + NADH + homovanillate -> H2O + NAD + 3-methoxy-4-hydroxyphenylacetaldehyde | mitochondrion | - | KLMA_40404 | -
3-Methoxy-4-hydroxyphenylacetaldehyde:NAD+ oxidoreductase | H2O + NAD + 3-methoxy-4-hydroxyphenylacetaldehyde -> H+ + NADH + homovanillate | mitochondrion | - | KLMA_40404 | -
3-Methoxy-4-hydroxyphenylacetaldehyde:NAD+ oxidoreductase | H+ + NADH + homovanillate -> H2O + NAD + 3-methoxy-4-hydroxyphenylacetaldehyde | mitochondrion | - | KLMA_10742 | -
3-Methoxy-4-hydroxyphenylacetaldehyde:NAD+ oxidoreductase | H2O + NAD + 3-methoxy-4-hydroxyphenylacetaldehyde -> H+ + NADH + homovanillate | mitochondrion | - | KLMA_10742 | -
3-Methoxy-4-hydroxyphenylacetaldehyde:NAD+ oxidoreductase | H+ + NADH + homovanillate -> H2O + NAD + 3-methoxy-4-hydroxyphenylacetaldehyde | mitochondrion | - | KLMA_20672 | -
3-Methoxy-4-hydroxyphenylacetaldehyde:NAD+ oxidoreductase | H2O + NAD + 3-methoxy-4-hydroxyphenylacetaldehyde -> H+ + NADH + homovanillate | mitochondrion | - | KLMA_20672 | -
3-Methoxy-4-hydroxyphenylacetaldehyde:NADP+ oxidoreductase | H+ + NADPH + homovanillate -> H2O + NADP(+) + 3-methoxy-4-hydroxyphenylacetaldehyde | mitochondrion | - | KLMA_20673 | -
3-Methoxy-4-hydroxyphenylacetaldehyde:NADP+ oxidoreductase | H2O + NADP(+) + 3-methoxy-4-hydroxyphenylacetaldehyde -> H+ + NADPH + homovanillate | mitochondrion | - | KLMA_50012 | -
3-Methoxy-4-hydroxyphenylacetaldehyde:NADP+ oxidoreductase | H+ + NADPH + homovanillate -> H2O + NADP(+) + 3-methoxy-4-hydroxyphenylacetaldehyde | mitochondrion | - | KLMA_50012 | -
3-Methoxy-4-hydroxyphenylacetaldehyde:NADP+ oxidoreductase | H2O + NADP(+) + 3-methoxy-4-hydroxyphenylacetaldehyde -> H+ + NADPH + homovanillate | mitochondrion | - | KLMA_40404 | -
3-Methoxy-4-hydroxyphenylacetaldehyde:NADP+ oxidoreductase | H+ + NADPH + homovanillate -> H2O + NADP(+) + 3-methoxy-4-hydroxyphenylacetaldehyde | mitochondrion | - | KLMA_40404 | -
3-Methoxy-4-hydroxyphenylacetaldehyde:NADP+ oxidoreductase | H2O + NADP(+) + 3-methoxy-4-hydroxyphenylacetaldehyde -> H+ + NADPH + homovanillate | mitochondrion | - | KLMA_10742 | -
3-Methoxy-4-hydroxyphenylacetaldehyde:NADP+ oxidoreductase | H+ + NADPH + homovanillate -> H2O + NADP(+) + 3-methoxy-4-hydroxyphenylacetaldehyde | mitochondrion | - | KLMA_10742 | -
3-Methoxy-4-hydroxyphenylacetaldehyde:NADP+ oxidoreductase | H2O + NADP(+) + 3-methoxy-4-hydroxyphenylacetaldehyde -> H+ + NADPH + homovanillate | mitochondrion | - | KLMA_20672 | -
3-Methoxy-4-hydroxyphenylacetaldehyde:NADP+ oxidoreductase | H+ + NADPH + homovanillate -> H2O + NADP(+) + 3-methoxy-4-hydroxyphenylacetaldehyde | mitochondrion | - | KLMA_20672 | -
3-Methoxy-4-hydroxyphenylglycolaldehyde:NADP+ oxidoreductase | H2O + NADP(+) + 3-methoxy-4-hydroxyphenylglycolaldehyde -> H+ + NADPH + 3-methoxy-4-hydroxymandelate | mitochondrion | - | KLMA_20673 | -
3-Methoxy-4-hydroxyphenylglycolaldehyde:NAD+ oxidoreductase | H+ + NADH + 3-methoxy-4-hydroxymandelate -> H2O + NAD + 3-methoxy-4-hydroxyphenylglycolaldehyde | mitochondrion | - | KLMA_20673 | -
3-Methoxy-4-hydroxyphenylglycolaldehyde:NAD+ oxidoreductase | H2O + NAD + 3-methoxy-4-hydroxyphenylglycolaldehyde -> H+ + NADH + 3-methoxy-4-hydroxymandelate | mitochondrion | - | KLMA_20673 | -
3-Methoxy-4-hydroxyphenylglycolaldehyde:NAD+ oxidoreductase | H+ + NADH + 3-methoxy-4-hydroxymandelate -> H2O + NAD + 3-methoxy-4-hydroxyphenylglycolaldehyde | mitochondrion | - | KLMA_50012 | -
3-Methoxy-4-hydroxyphenylglycolaldehyde:NAD+ oxidoreductase | H2O + NAD + 3-methoxy-4-hydroxyphenylglycolaldehyde -> H+ + NADH + 3-methoxy-4-hydroxymandelate | mitochondrion | - | KLMA_50012 | -
3-Methoxy-4-hydroxyphenylglycolaldehyde:NAD+ oxidoreductase | H+ + NADH + 3-methoxy-4-hydroxymandelate -> H2O + NAD + 3-methoxy-4-hydroxyphenylglycolaldehyde | mitochondrion | - | KLMA_40404 | -
3-Methoxy-4-hydroxyphenylglycolaldehyde:NAD+ oxidoreductase | H2O + NAD + 3-methoxy-4-hydroxyphenylglycolaldehyde -> H+ + NADH + 3-methoxy-4-hydroxymandelate | mitochondrion | - | KLMA_40404 | -
3-Methoxy-4-hydroxyphenylglycolaldehyde:NAD+ oxidoreductase | H+ + NADH + 3-methoxy-4-hydroxymandelate -> H2O + NAD + 3-methoxy-4-hydroxyphenylglycolaldehyde | mitochondrion | - | KLMA_10742 | -
3-Methoxy-4-hydroxyphenylglycolaldehyde:NAD+ oxidoreductase | H2O + NAD + 3-methoxy-4-hydroxyphenylglycolaldehyde -> H+ + NADH + 3-methoxy-4-hydroxymandelate | mitochondrion | - | KLMA_10742 | -
3-Methoxy-4-hydroxyphenylglycolaldehyde:NAD+ oxidoreductase | H+ + NADH + 3-methoxy-4-hydroxymandelate -> H2O + NAD + 3-methoxy-4-hydroxyphenylglycolaldehyde | mitochondrion | - | KLMA_20672 | -
3-Methoxy-4-hydroxyphenylglycolaldehyde:NAD+ oxidoreductase | H2O + NAD + 3-methoxy-4-hydroxyphenylglycolaldehyde -> H+ + NADH + 3-methoxy-4-hydroxymandelate | mitochondrion | - | KLMA_20672 | -
3-Methoxy-4-hydroxyphenylglycolaldehyde:NADP+ oxidoreductase | H+ + NADPH + 3-methoxy-4-hydroxymandelate -> H2O + NADP(+) + 3-methoxy-4-hydroxyphenylglycolaldehyde | mitochondrion | - | KLMA_20673 | -
3-Methoxy-4-hydroxyphenylglycolaldehyde:NADP+ oxidoreductase | H2O + NADP(+) + 3-methoxy-4-hydroxyphenylglycolaldehyde -> H+ + NADPH + 3-methoxy-4-hydroxymandelate | mitochondrion | - | KLMA_50012 | -
3-Methoxy-4-hydroxyphenylglycolaldehyde:NADP+ oxidoreductase | H+ + NADPH + 3-methoxy-4-hydroxymandelate -> H2O + NADP(+) + 3-methoxy-4-hydroxyphenylglycolaldehyde | mitochondrion | - | KLMA_50012 | -
3-Methoxy-4-hydroxyphenylglycolaldehyde:NADP+ oxidoreductase | H2O + NADP(+) + 3-methoxy-4-hydroxyphenylglycolaldehyde -> H+ + NADPH + 3-methoxy-4-hydroxymandelate | mitochondrion | - | KLMA_40404 | -
3-Methoxy-4-hydroxyphenylglycolaldehyde:NADP+ oxidoreductase | H+ + NADPH + 3-methoxy-4-hydroxymandelate -> H2O + NADP(+) + 3-methoxy-4-hydroxyphenylglycolaldehyde | mitochondrion | - | KLMA_40404 | -
3-Methoxy-4-hydroxyphenylglycolaldehyde:NADP+ oxidoreductase | H2O + NADP(+) + 3-methoxy-4-hydroxyphenylglycolaldehyde -> H+ + NADPH + 3-methoxy-4-hydroxymandelate | mitochondrion | - | KLMA_10742 | -
3-Methoxy-4-hydroxyphenylglycolaldehyde:NADP+ oxidoreductase | H+ + NADPH + 3-methoxy-4-hydroxymandelate -> H2O + NADP(+) + 3-methoxy-4-hydroxyphenylglycolaldehyde | mitochondrion | - | KLMA_10742 | -
3-Methoxy-4-hydroxyphenylglycolaldehyde:NADP+ oxidoreductase | H2O + NADP(+) + 3-methoxy-4-hydroxyphenylglycolaldehyde -> H+ + NADPH + 3-methoxy-4-hydroxymandelate | mitochondrion | - | KLMA_20672 | -
3-Methoxy-4-hydroxyphenylglycolaldehyde:NADP+ oxidoreductase | H+ + NADPH + 3-methoxy-4-hydroxymandelate -> H2O + NADP(+) + 3-methoxy-4-hydroxyphenylglycolaldehyde | mitochondrion | - | KLMA_20672 | -
Aldehyde:NADP+ oxidoreductase | H2O + NADP(+) + phenylacetaldehyde -> 2 H+ + NADPH + phenylacetic acid | mitochondrion | - | KLMA_20673 | -
Phenylacetaldehyde:NAD+ oxidoreductase | 2 H+ + NADH + phenylacetic acid -> H2O + NAD + phenylacetaldehyde | mitochondrion | - | KLMA_20673 | -
Phenylacetaldehyde:NAD+ oxidoreductase | H2O + NAD + phenylacetaldehyde -> 2 H+ + NADH + phenylacetic acid | mitochondrion | - | KLMA_20673 | -
Phenylacetaldehyde:NAD+ oxidoreductase | 2 H+ + NADH + phenylacetic acid -> H2O + NAD + phenylacetaldehyde | mitochondrion | - | KLMA_50012 | -
Phenylacetaldehyde:NAD+ oxidoreductase | H2O + NAD + phenylacetaldehyde -> 2 H+ + NADH + phenylacetic acid | mitochondrion | - | KLMA_50012 | -
Phenylacetaldehyde:NAD+ oxidoreductase | 2 H+ + NADH + phenylacetic acid -> H2O + NAD + phenylacetaldehyde | mitochondrion | - | KLMA_40404 | -
Phenylacetaldehyde:NAD+ oxidoreductase | H2O + NAD + phenylacetaldehyde -> 2 H+ + NADH + phenylacetic acid | mitochondrion | - | KLMA_40404 | -
Phenylacetaldehyde:NAD+ oxidoreductase | 2 H+ + NADH + phenylacetic acid -> H2O + NAD + phenylacetaldehyde | mitochondrion | - | KLMA_10742 | -
Phenylacetaldehyde:NAD+ oxidoreductase | H2O + NAD + phenylacetaldehyde -> 2 H+ + NADH + phenylacetic acid | mitochondrion | - | KLMA_10742 | -
Phenylacetaldehyde:NAD+ oxidoreductase | 2 H+ + NADH + phenylacetic acid -> H2O + NAD + phenylacetaldehyde | mitochondrion | - | KLMA_20672 | -
Phenylacetaldehyde:NAD+ oxidoreductase | H2O + NAD + phenylacetaldehyde -> 2 H+ + NADH + phenylacetic acid | mitochondrion | - | KLMA_20672 | -
Aldehyde:NADP+ oxidoreductase | 2 H+ + NADPH + phenylacetic acid -> H2O + NADP(+) + phenylacetaldehyde | mitochondrion | - | KLMA_20673 | -
Aldehyde:NADP+ oxidoreductase | H2O + NADP(+) + phenylacetaldehyde -> 2 H+ + NADPH + phenylacetic acid | mitochondrion | - | KLMA_50012 | -
Aldehyde:NADP+ oxidoreductase | 2 H+ + NADPH + phenylacetic acid -> H2O + NADP(+) + phenylacetaldehyde | mitochondrion | - | KLMA_50012 | -
Aldehyde:NADP+ oxidoreductase | H2O + NADP(+) + phenylacetaldehyde -> 2 H+ + NADPH + phenylacetic acid | mitochondrion | - | KLMA_40404 | -
Aldehyde:NADP+ oxidoreductase | 2 H+ + NADPH + phenylacetic acid -> H2O + NADP(+) + phenylacetaldehyde | mitochondrion | - | KLMA_40404 | -
Aldehyde:NADP+ oxidoreductase | H2O + NADP(+) + phenylacetaldehyde -> 2 H+ + NADPH + phenylacetic acid | mitochondrion | - | KLMA_10742 | -
Aldehyde:NADP+ oxidoreductase | 2 H+ + NADPH + phenylacetic acid -> H2O + NADP(+) + phenylacetaldehyde | mitochondrion | - | KLMA_10742 | -
Aldehyde:NADP+ oxidoreductase | H2O + NADP(+) + phenylacetaldehyde -> 2 H+ + NADPH + phenylacetic acid | mitochondrion | - | KLMA_20672 | -
Aldehyde:NADP+ oxidoreductase | 2 H+ + NADPH + phenylacetic acid -> H2O + NADP(+) + phenylacetaldehyde | mitochondrion | - | KLMA_20672 | -
glutathione:NADP+ oxidoreductase | NADP(+) + 2 glutathione -> H+ + NADPH + glutathione disulfide | mitochondrion | - | KLMA_10787 | -
glutathione:NADP+ oxidoreductase | H+ + NADPH + glutathione disulfide -> NADP(+) + 2 glutathione | mitochondrion | - | KLMA_10787 | -
(R)-S-Lactoylglutathione hydrolase | H+ + (R)-lactate + glutathione -> H2O + (R)-S-lactoylglutathione | mitochondrion | - | KLMA_30243 | -
(R)-S-Lactoylglutathione methylglyoxal-lyase (isomerizing) | (R)-S-lactoylglutathione -> glutathione + methylglyoxal | mitochondrion | - | KLMA_60462 | -
glutathione:NAD+ oxidoreductase | NAD + 2 glutathione -> H+ + NADH + glutathione disulfide | mitochondrion | - | KLMA_10787 | -
glutathione:NAD+ oxidoreductase | H+ + NADH + glutathione disulfide -> NAD + 2 glutathione | mitochondrion | - | KLMA_10787 | -
(S)-Lactaldehyde:NADP+ oxidoreductase | H+ + NADPH + methylglyoxal -> NADP(+) + (S)-lactaldehyde | mitochondrion | - | KLMA_60481 | -
Isocitrate:NADP+ oxidoreductase (decarboxylating) | NADP(+) + isocitrate -> CO2 + NADPH + 2-oxoglutarate | mitochondrion | - | KLMA_40470 | -
Isocitrate:NADP+ oxidoreductase (decarboxylating) | NADP(+) + isocitrate -> CO2 + NADPH + 2-oxoglutarate | mitochondrion | - | KLMA_30149 | -
carboxyphosphamide:NADP+ oxidoreductase | H2O + NADP(+) + aldophosphamide -> H+ + NADPH + carboxyphosphamide | mitochondrion | - | KLMA_20673 | -
carboxyphosphamide:NAD+ oxidoreductase | H+ + NADH + carboxyphosphamide -> H2O + NAD + aldophosphamide | mitochondrion | - | KLMA_20673 | -
carboxyphosphamide:NAD+ oxidoreductase | H2O + NAD + aldophosphamide -> H+ + NADH + carboxyphosphamide | mitochondrion | - | KLMA_20673 | -
carboxyphosphamide:NAD+ oxidoreductase | H+ + NADH + carboxyphosphamide -> H2O + NAD + aldophosphamide | mitochondrion | - | KLMA_50012 | -
carboxyphosphamide:NAD+ oxidoreductase | H2O + NAD + aldophosphamide -> H+ + NADH + carboxyphosphamide | mitochondrion | - | KLMA_50012 | -
carboxyphosphamide:NAD+ oxidoreductase | H+ + NADH + carboxyphosphamide -> H2O + NAD + aldophosphamide | mitochondrion | - | KLMA_40404 | -
carboxyphosphamide:NAD+ oxidoreductase | H2O + NAD + aldophosphamide -> H+ + NADH + carboxyphosphamide | mitochondrion | - | KLMA_40404 | -
carboxyphosphamide:NAD+ oxidoreductase | H+ + NADH + carboxyphosphamide -> H2O + NAD + aldophosphamide | mitochondrion | - | KLMA_10742 | -
carboxyphosphamide:NAD+ oxidoreductase | H2O + NAD + aldophosphamide -> H+ + NADH + carboxyphosphamide | mitochondrion | - | KLMA_10742 | -
carboxyphosphamide:NAD+ oxidoreductase | H+ + NADH + carboxyphosphamide -> H2O + NAD + aldophosphamide | mitochondrion | - | KLMA_20672 | -
carboxyphosphamide:NAD+ oxidoreductase | H2O + NAD + aldophosphamide -> H+ + NADH + carboxyphosphamide | mitochondrion | - | KLMA_20672 | -
carboxyphosphamide:NADP+ oxidoreductase | H+ + NADPH + carboxyphosphamide -> H2O + NADP(+) + aldophosphamide | mitochondrion | - | KLMA_20673 | -
carboxyphosphamide:NADP+ oxidoreductase | H2O + NADP(+) + aldophosphamide -> H+ + NADPH + carboxyphosphamide | mitochondrion | - | KLMA_50012 | -
carboxyphosphamide:NADP+ oxidoreductase | H+ + NADPH + carboxyphosphamide -> H2O + NADP(+) + aldophosphamide | mitochondrion | - | KLMA_50012 | -
carboxyphosphamide:NADP+ oxidoreductase | H2O + NADP(+) + aldophosphamide -> H+ + NADPH + carboxyphosphamide | mitochondrion | - | KLMA_40404 | -
carboxyphosphamide:NADP+ oxidoreductase | H+ + NADPH + carboxyphosphamide -> H2O + NADP(+) + aldophosphamide | mitochondrion | - | KLMA_40404 | -
carboxyphosphamide:NADP+ oxidoreductase | H2O + NADP(+) + aldophosphamide -> H+ + NADPH + carboxyphosphamide | mitochondrion | - | KLMA_10742 | -
carboxyphosphamide:NADP+ oxidoreductase | H+ + NADPH + carboxyphosphamide -> H2O + NADP(+) + aldophosphamide | mitochondrion | - | KLMA_10742 | -
carboxyphosphamide:NADP+ oxidoreductase | H2O + NADP(+) + aldophosphamide -> H+ + NADPH + carboxyphosphamide | mitochondrion | - | KLMA_20672 | -
carboxyphosphamide:NADP+ oxidoreductase | H+ + NADPH + carboxyphosphamide -> H2O + NADP(+) + aldophosphamide | mitochondrion | - | KLMA_20672 | -
S-(hydroxymethyl)glutathione:NADP+ oxidoreductase | NADP(+) + S-(hydroxymethyl)glutathione -> NADPH + S-formylglutathione | mitochondrion | - | KLMA_50315 | -
S-(hydroxymethyl)glutathione dehydrogenase | NADH + S-formylglutathione -> NAD + S-(hydroxymethyl)glutathione | mitochondrion | - | KLMA_50315 | -
S-(hydroxymethyl)glutathione dehydrogenase | NAD + S-(hydroxymethyl)glutathione -> NADH + S-formylglutathione | mitochondrion | - | KLMA_50315 | -
S-(hydroxymethyl)glutathione dehydrogenase | NADH + S-formylglutathione -> NAD + S-(hydroxymethyl)glutathione | mitochondrion | - | KLMA_40624 | -
S-(hydroxymethyl)glutathione dehydrogenase | NAD + S-(hydroxymethyl)glutathione -> NADH + S-formylglutathione | mitochondrion | - | KLMA_40624 | -
S-(hydroxymethyl)glutathione:NADP+ oxidoreductase | NADP(+) + S-(hydroxymethyl)glutathione -> NADPH + S-formylglutathione | mitochondrion | - | KLMA_40624 | -
aldehyde dehydrogenase (2-phenylethanol, NAD) | H+ + NADH + phenylacetaldehyde -> NAD + 2-phenylethanol | mitochondrion | - | KLMA_40102 | -
aldehyde dehydrogenase (2-phenylethanol, NAD) | H+ + NADH + phenylacetaldehyde -> NAD + 2-phenylethanol | mitochondrion | - | KLMA_40220 | -
aldehyde dehydrogenase (2-phenylethanol, NAD) | H+ + NADH + phenylacetaldehyde -> NAD + 2-phenylethanol | mitochondrion | - | KLMA_80306 | -
aldehyde dehydrogenase (2-phenylethanol, NAD) | H+ + NADH + phenylacetaldehyde -> NAD + 2-phenylethanol | mitochondrion | - | KLMA_20158 | -
4-Hydroxyphenylethanol:NAD+ oxidoreductase | H+ + NADH + 4-hydroxyphenylacetaldehyde -> NAD + 4-hydroxyphenylethanol | mitochondrion | - | KLMA_40148 | -
4-Hydroxyphenylethanol:NAD+ oxidoreductase | NAD + 4-hydroxyphenylethanol -> H+ + NADH + 4-hydroxyphenylacetaldehyde | mitochondrion | - | KLMA_40148 | -
3-hydroxyoctadecanoyl-CoA[m]=>H2O[m]+trans-octadec-2-enoyl-CoA[m] | 3-hydroxyoctadecanoyl-CoA -> H2O + trans-octadec-2-enoyl-CoA | mitochondrion | - | KLMA_30158 | -
malonyl-CoA[m]+palmitoyl-CoA[m]=>3-oxooctadecanoyl-CoA[m]+carbon dioxide[m]+coenzyme A[m] | H+ + malonyl-CoA + palmitoyl-CoA -> CO2 + CoA + 3-oxooctadecanoyl-CoA | mitochondrion | - | KLMA_30357 | -
malonyl-CoA[m]+palmitoyl-CoA[m]=>3-oxooctadecanoyl-CoA[m]+carbon dioxide[m]+coenzyme A[m] | H+ + malonyl-CoA + palmitoyl-CoA -> CO2 + CoA + 3-oxooctadecanoyl-CoA | mitochondrion | - | KLMA_50271 | -
octanoyl-[acp]:protein N6-octanoyltransferase | ACP1 + protein N6-(octanoyl)lysine -> octanoyl-ACP + apoprotein | mitochondrion | - | KLMA_50581 | -
octanoyl-[acp]:protein N6-octanoyltransferase | octanoyl-ACP + apoprotein -> ACP1 + protein N6-(octanoyl)lysine | mitochondrion | - | KLMA_50581 | -
lipoyl-[acp]:protein N6-lipoyltransferase | ACP1 + protein N6-(lipoyl)lysine -> apoprotein + lipoyl-[acp] | mitochondrion | - | KLMA_50581 | -
lipoyl-[acp]:protein N6-lipoyltransferase | apoprotein + lipoyl-[acp] -> ACP1 + protein N6-(lipoyl)lysine | mitochondrion | - | KLMA_50581 | -
acetyl-CoA[m]+acyl-CoA[m]<=>3-oxoacyl-CoA[m]+coenzyme A[m] | acetyl-CoA + acyl-CoA -> CoA + 3-oxoacyl-CoA | mitochondrion | - | KLMA_20220 | -
acetyl-CoA[m]+acyl-CoA[m]<=>3-oxoacyl-CoA[m]+coenzyme A[m] | CoA + 3-oxoacyl-CoA -> acetyl-CoA + acyl-CoA | mitochondrion | - | KLMA_20220 | -
myristoyl-CoA:acetylCoA C-myristoyltransferase | acetyl-CoA + myristoyl-CoA -> CoA + 3-oxopalmitoyl-CoA | mitochondrion | - | KLMA_20220 | -
myristoyl-CoA:acetylCoA C-myristoyltransferase | CoA + 3-oxopalmitoyl-CoA -> acetyl-CoA + myristoyl-CoA | mitochondrion | - | KLMA_20220 | -